Glycolysis/gluconeogenesis in Clostridium botulinum F str. 230613
Subsystem of AGORA 1.03 Clostridium botulinum F str. 230613, a genome-scale metabolic model of Clostridium botulinum F str. 230613. It holds 32 reactions and 38 genes.

1. 6-phospho-beta-glucosidase, EC 3.2.1.86
   H2O + Salicin 6-phosphate → 2-(Hydroxymethyl)phenol + D-Glucose 6-phosphate  (cytosol)
   Genes: g.3249.peg.2926 or g.3249.peg.772 or g.3249.peg.3813 or g.3249.peg.2042 or g.3249.peg.2318

2. alpha-D-Glucose 6-phosphate ketol-isomerase, EC 5.1.3.15, 5.3.1.9
   D-Glucose 6-phosphate ⇌ beta-D-glucose 6-phosphate  (cytosol)
   Genes: g.3249.peg.2742

3. beta-D-Glucose 6-phosphate ketol-isomerase, EC 5.3.1.9
   beta-D-glucose 6-phosphate ⇌ D-Fructose 6-phosphate  (cytosol)
   Genes: g.3249.peg.2742

4. Phosphofructokinase, EC 2.7.1.11
   ATP + D-Fructose 6-phosphate → ADP + D-Fructose 1,6-bisphosphate + H+  (cytosol)
   Genes: 758678.3.peg.3663

5. Fructose-Bisphosphate Aldolase, EC 4.1.2.13
   D-Fructose 1,6-bisphosphate ⇌ Dihydroxyacetone phosphate + Glyceraldehyde 3-phosphate  (cytosol)
   Genes: 758678.3.peg.197

6. Triose-Phosphate Isomerase, EC 5.3.1.1
   Dihydroxyacetone phosphate ⇌ Glyceraldehyde 3-phosphate  (cytosol)
   Genes: 758678.3.peg.233

7. glyceraldehyde-3-phosphate dehydrogenase (NADP+) irreversible
   Glyceraldehyde 3-phosphate + H2O + NADP+ → 3-Phospho-D-glycerate + 2 H+ + NADPH  (cytosol)
   Genes: g.3249.peg.893 or g.3249.peg.1021

8. Phosphoglycerate Kinase, EC 2.7.2.3
   3-Phospho-D-glycerate + ATP ⇌ 3-Phospho-D-glyceroyl phosphate + ADP  (cytosol)
   Genes: 758678.3.peg.232

9. Glyceraldehyde-3-Phosphate Dehydrogenase, EC 1.2.1.12, 1.2.1.59
   Glyceraldehyde 3-phosphate + NAD+ + phosphate ⇌ 3-Phospho-D-glyceroyl phosphate + H+ + NADH  (cytosol)
   Genes: 758678.3.peg.1160 or 758678.3.peg.231

10. D-Glyceraldehyde-3-phosphate:NADP+ oxidoreductase(phosphorylating)
   Glyceraldehyde 3-phosphate + NADP+ + phosphate ⇌ 3-Phospho-D-glyceroyl phosphate + H+ + NADPH  (cytosol)
   Genes: 758678.3.peg.1324 or 758678.3.peg.2407

11. Phosphoglycerate Mutase, EC 5.4.2.1, 5.4.2.11, 5.4.2.12
   D-Glycerate 2-phosphate ⇌ 3-Phospho-D-glycerate  (cytosol)
   Genes: 758678.3.peg.234

12. Fructose-Bisphosphatase, EC 3.1.3.11
   D-Fructose 1,6-bisphosphate + H2O → D-Fructose 6-phosphate + phosphate  (cytosol)
   Genes: 758678.3.peg.2756 or 758678.3.peg.2757 or 758678.3.peg.553

13. Glucose-6-Phosphate Isomerase, EC 5.3.1.9
   D-Glucose 6-phosphate ⇌ D-Fructose 6-phosphate  (cytosol)
   Genes: 758678.3.peg.3548

14. phosphoglucomutase
   beta D-Glucose 1-phosphate ⇌ beta-D-glucose 6-phosphate  (cytosol)
   Genes: ((g.3249.peg.2488)) or ((g.3249.peg.2488))

15. Phosphoglucomutase, EC 5.4.2.2, 5.4.2.5, 5.4.2.8
   D-Glucose 1-phosphate ⇌ D-Glucose 6-phosphate  (cytosol)
   Genes: g.3249.peg.2488

16. Salicin 6 phosphate glucohydrolase
   H2O + Salicin 6-phosphate → 2-(Hydroxymethyl)phenol + beta-D-glucose 6-phosphate  (cytosol)
   Genes: ((g.3249.peg.2926 or g.3249.peg.772 or g.3249.peg.3813 or g.3249.peg.2042 or g.3249.peg.2318)) or ((g.3249.peg.772 or g.3249.peg.2926 or g.3249.peg.2042 or g.3249.peg.3813 or g.3249.peg.2318))

17. Arbutin 6-phosphate glucohydrolase, EC 3.2.1.86
   Arbutin 6-phosphate + H2O → D-Glucose 6-phosphate + Hydroquinone  (cytosol)
   Genes: g.3249.peg.3813 or g.3249.peg.2042 or g.3249.peg.2318 or g.3249.peg.772 or g.3249.peg.2926

18. Arbutin 6-phosphate glucohydrolase
   Arbutin 6-phosphate + H2O → beta-D-glucose 6-phosphate + Hydroquinone  (cytosol)
   Genes: ((g.3249.peg.2042 or g.3249.peg.3813 or g.3249.peg.2318 or g.3249.peg.772 or g.3249.peg.2926)) or ((g.3249.peg.2318 or g.3249.peg.2042 or g.3249.peg.3813 or g.3249.peg.2926 or g.3249.peg.772))

19. alcohol dehydrogenase (ethanol), EC 1.1.1.1, 1.1.1.71
   ethanol + NAD+ ⇌ acetaldehyde + H+ + NADH  (cytosol)
   Genes: ((g.3249.peg.3763 or g.3249.peg.173 or g.3249.peg.723 or g.3249.peg.1190)) or ((g.3249.peg.1190 or g.3249.peg.723 or g.3249.peg.3763 or g.3249.peg.173))

20. Aldehyde Dehydrogenase (Acetaldehyde, NAD), EC 1.2.1.3, 1.2.1.5
   acetaldehyde + H2O + NAD+ → acetate + 2 H+ + NADH  (cytosol)
   Genes: g.3249.peg.698

21. 6-phospho-beta-glucosidase
   6-Phospho-beta-D-glucosyl-(1,4)-D-glucose + H2O → D-Glucose 6-phosphate + D-glucose  (cytosol)
   Genes: ((g.3249.peg.2042 or g.3249.peg.2318 or g.3249.peg.3813 or g.3249.peg.2926 or g.3249.peg.772)) or ((g.3249.peg.772 or g.3249.peg.2926 or g.3249.peg.3813 or g.3249.peg.2042 or g.3249.peg.2318))

22. Hexokinase (D-Glucose:ATP), EC 2.7.1.1, 2.7.1.2
   ATP + D-glucose → ADP + D-Glucose 6-phosphate + H+  (cytosol)

23. Enolase, EC 4.2.1.11
   D-Glycerate 2-phosphate ⇌ H2O + Phosphoenolpyruvate  (cytosol)
   Genes: 758678.3.peg.235

24. Pyruvate Kinase, EC 2.7.1.40
   ADP + H+ + Phosphoenolpyruvate → ATP + pyruvate  (cytosol)
   Genes: g.3249.peg.2521

25. L-Lactate Dehydrogenase, EC 1.1.1.27
   (S)-lactate + NAD+ ⇌ H+ + NADH + pyruvate  (cytosol)
   Genes: ((g.3249.peg.624)) or ((g.3249.peg.624))

26. pyruvate dehydrogenase (lipoamide), EC 1.2.4.1
   H+ + lipoamide + pyruvate → S-Acetyldihydrolipoamide + CO2  (cytosol)

27. pyruvate dehydrogenase (dihydrolipoamide) reversible, EC 2.3.1.12, 2.3.1.168
   S-Acetyldihydrolipoamide + CoA ⇌ Acetyl-CoA + dihydrolipoamide  (cytosol)
   Genes: g.3249.peg.615

28. pyruvate dehydrogenase (dihydrolipoamide dehydrogenase)
   dihydrolipoamide + NAD+ → H+ + lipoamide + NADH  (cytosol)
   Genes: ((g.3249.peg.3411)) or ((g.3249.peg.718))

29. Pyruvate,phosphate dikinase., EC 2.7.9.1
   ATP + phosphate + pyruvate → AMP + H+ + Phosphoenolpyruvate + Diphosphate  (cytosol)
   Genes: g.3249.peg.2886

30. fructose-1-phosphate kinase, EC 2.7.1.56
   ATP + D-Fructose 1-phosphate → ADP + D-Fructose 1,6-bisphosphate + H+  (cytosol)
   Genes: 758678.3.peg.1778

31. Phosphoenolpyruvate Carboxykinase (GTP)
   GTP + Oxaloacetate → CO2 + GDP + Phosphoenolpyruvate  (cytosol)
   Genes: g.3249.peg.1374

32. Phosphofructokinase, EC 2.7.1.11, 2.7.1.144, 2.7.1.56
   ATP + D-Tagatose 6-phosphate → ADP + H+ + D-Tagatose 1,6-biphosphate  (cytosol)
   Genes: ((g.3249.peg.282)) or ((g.3249.peg.2364))